# Acarbose and validamycin biosynthesis - Pseudomonas sp. ATCC 13867
KEGG pathway pdr00525
Organism: Pseudomonas sp. ATCC 13867 (Prokaryotes > Bacteria > other Gammaproteobacteria > Pseudomonas)
Projected from a reference pathway through KEGG orthologs, so not all of it need apply to this organism.
Class: Metabolism > Biosynthesis of other secondary metabolites

Reactions
D-Glucose 1-phosphate => dTDP-glucose. dTTP + D-Glucose 1-phosphate <=> Diphosphate + dTDP-glucose (R02328, EC 2.7.7.24). Catalysed by glucose-1-phosphate thymidylyltransferase: H681_23295, H681_23785.
dTDP-glucose => dTDP-4-oxo-6-deoxy-D-glucose. dTDP-glucose <=> dTDP-4-oxo-6-deoxy-D-glucose + H2O (R06513, EC 4.2.1.46). Catalysed by dTDP-glucose 4,6-dehydratase: H681_23285.
